One subsystem of C_acetobutylicum (DriesClose/Validation-PaRMMoSaHN), a genome-scale metabolic model of an organism or community that the file does not name: 3 reactions and 5 genes.

reaction | equation | compartment | EC | gene rule | PMID
S-Adenosyl-L-methionine:8-amino-7-oxononanoate aminotransferase | S-Adenosyl-L-methionine + 8-Amino-7-oxononanoate <-> 7-8-Diaminononanoate + S-Adenosyl-4-methylthio-2-oxobutanoate | cytosol | 2.6.1.62 | BCPNCO_02075 or BCPNCO_07120 or BCPNCO_12225 | -
7,8-Diaminononanoate:carbon-dioxide cyclo-ligase | CO2 + ATP + 7-8-Diaminononanoate -> Phosphate + 3 H+ + ADP + Dethiobiotin | cytosol | 6.3.3.3 | BCPNCO_07115 | -
Dethiobiotin:sulfur sulfurtransferase | 2 S-Adenosyl-L-methionine + Dethiobiotin + 2 Reducedferredoxin + S -> 2 L-Methionine + BIOT + 2 Oxidizedferredoxin + 2 5'-Deoxyadenosine | cytosol | 2.8.1.6 | BCPNCO_01185 | -

Genes: BCPNCO_07115, BCPNCO_02075, BCPNCO_07120, BCPNCO_12225, BCPNCO_01185

Subsystem: biotin biosynthesis from 8-amino-7-oxononanoate I